One subsystem of 40091.23 (emmamglass/PATHGENN), a genome-scale metabolic model of Helcococcus kunzii: 5 reactions and 6 genes.
The model file names no subsystems; reactions are grouped by the subsystem or pathway that their identifiers have in BiGG, VMH, KEGG or MetaCyc, so a group may be only a fragment of its pathway.
The model names genes by KEGG entries, such as abut:Ami103574_02360. These are probably homologs, not this organism's own genes.

- Glycerone-phosphate => 2-Oxopropanal + Phosphate in the cytosol. Glycerone-Phosphate Phosphate-Lyase (Methylglyoxal-Forming) (EC 4.2.3.3), encoded by abut:Ami103574_02360.
- 2-Hydroxybutyrate + NAD <=> NADH + H+ + 2-Oxobutyrate in the cytosol. 2-Hydroxybutyrate:NAD+ oxidoreductase (EC 1.1.1.27), encoded by apr:Apre_1065.
- 2-Oxobutyrate + CoA <=> Propionyl-CoA + Formate in the cytosol. 2-Oxobutanoate formate lyase (EC 2.3.1.-, 2.3.1.54), encoded by mbf:BHV42_08610 or lbw:C3V36_02475.
- Phosphate + Propionyl-CoA <=> CoA + Propionyl phosphate in the cytosol. PTAALT-RXN (EC 2.3.1.-, 2.3.1.222, 2.3.1.8), encoded by pmic:NW74_00275.
- Propionate + ATP <=> Propionyl phosphate + ADP in the cytosol. ATP:propanoate phosphotransferase (EC 2.7.2.1, 2.7.2.15), encoded by phar:NCTC13077_01001.

Subsystem: Propanoate metabolism